One subsystem of Model Exported from COBRA Toolbox (hongzhonglu/yeast_GEM_multi_omics_analysis), a genome-scale metabolic model of Saccharomyces cerevisiae S288C: 28 reactions and 10 genes.

- farnesyl diphosphate + isopentenyl diphosphate → diphosphate + geranylgeranyl diphosphate in the cytoplasm. cis-prenyltransferase step 01, encoded by RER2 [YBR002C] or SRT1 [YMR101C].
- geranylgeranyl diphosphate + isopentenyl diphosphate → diphosphate + pentaprenyl diphosphate in the cytoplasm. cis-prenyltransferase step 02, encoded by RER2 [YBR002C] or SRT1 [YMR101C].
- isopentenyl diphosphate + pentaprenyl diphosphate → diphosphate + hexaprenyl diphosphate in the cytoplasm. cis-prenyltransferase step 03, encoded by RER2 [YBR002C] or SRT1 [YMR101C].
- hexaprenyl diphosphate + isopentenyl diphosphate → diphosphate + heptaprenyl diphosphate in the cytoplasm. cis-prenyltransferase step 04, encoded by RER2 [YBR002C] or SRT1 [YMR101C].
- heptaprenyl diphosphate + isopentenyl diphosphate → diphosphate + octaprenyl diphosphate in the cytoplasm. cis-prenyltransferase step 05, encoded by RER2 [YBR002C] or SRT1 [YMR101C].
- isopentenyl diphosphate + octaprenyl diphosphate → diphosphate + nonaprenyl diphosphate in the cytoplasm. cis-prenyltransferase step 06, encoded by RER2 [YBR002C] or SRT1 [YMR101C].
- isopentenyl diphosphate + nonaprenyl diphosphate → decaprenyl diphosphate + diphosphate in the cytoplasm. cis-prenyltransferase step 07, encoded by RER2 [YBR002C] or SRT1 [YMR101C].
- decaprenyl diphosphate + isopentenyl diphosphate → diphosphate + undecaprenyl diphosphate in the cytoplasm. cis-prenyltransferase step 08, encoded by RER2 [YBR002C] or SRT1 [YMR101C].
- isopentenyl diphosphate + undecaprenyl diphosphate → diphosphate + dodecaprenyl diphosphate in the cytoplasm. cis-prenyltransferase step 09, encoded by RER2 [YBR002C] or SRT1 [YMR101C].
- dodecaprenyl diphosphate + isopentenyl diphosphate → diphosphate + tridecaprenyl diphosphate in the cytoplasm. cis-prenyltransferase step 10, encoded by RER2 [YBR002C] or SRT1 [YMR101C].
- isopentenyl diphosphate + tridecaprenyl diphosphate → diphosphate + tetradecaprenyl diphosphate in the cytoplasm. cis-prenyltransferase step 11, encoded by RER2 [YBR002C] or SRT1 [YMR101C].
- isopentenyl diphosphate + tetradecaprenyl diphosphate → diphosphate + pentadecaprenyl diphosphate in the cytoplasm. cis-prenyltransferase step 12, encoded by RER2 [YBR002C] or SRT1 [YMR101C].
- isopentenyl diphosphate + pentadecaprenyl diphosphate → diphosphate + hexadecaprenyl diphosphate in the cytoplasm. cis-prenyltransferase step 13, encoded by RER2 [YBR002C] or SRT1 [YMR101C].
- hexadecaprenyl diphosphate + isopentenyl diphosphate ⇌ diphosphate + heptadecaprenyl diphosphate in the cytoplasm. cis-prenyltransferase step 14, encoded by RER2 [YBR002C] or SRT1 [YMR101C].
- heptadecaprenyl diphosphate + isopentenyl diphosphate ⇌ diphosphate + octadecaprenyl diphosphate in the cytoplasm. cis-prenyltransferase step 15, encoded by RER2 [YBR002C] or SRT1 [YMR101C].
- isopentenyl diphosphate + octadecaprenyl diphosphate → diphosphate + nonadecaprenyl diphosphate in the cytoplasm. cis-prenyltransferase step 16, encoded by RER2 [YBR002C] or SRT1 [YMR101C].
- isopentenyl diphosphate + nonadecaprenyl diphosphate → diphosphate + icosaprenyl diphosphate in the cytoplasm. cis-prenyltransferase step 17, encoded by RER2 [YBR002C] or SRT1 [YMR101C].
- icosaprenyl diphosphate + isopentenyl diphosphate → diphosphate + henicosaprenyl diphosphate in the cytoplasm. cis-prenyltransferase step 18, encoded by RER2 [YBR002C] or SRT1 [YMR101C].
- henicosaprenyl diphosphate + isopentenyl diphosphate → diphosphate + docosaprenyl diphosphate in the cytoplasm. cis-prenyltransferase step 19, encoded by RER2 [YBR002C] or SRT1 [YMR101C].
- acetoacetyl-CoA + acetyl-CoA + H2O → 3-hydroxy-3-methylglutaryl-CoA + CoA + H+ in the cytoplasm. hydroxymethylglutaryl CoA synthase, encoded by ERG13 [YML126C]. alternative MetaNetX ID MNXR100660 (PR #220)
- 3-hydroxy-3-methylglutaryl-CoA + 2 H+ + 2 NADPH → (R)-mevalonate + CoA + 2 NADP(+) in the cytoplasm. hydroxymethylglutaryl CoA reductase, encoded by HMG2 [YLR450W] or HMG1 [YML075C]. alternative MetaNetX ID MNXR100659 (PR #220)
- (R)-mevalonate + ATP → (R)-5-phosphomevalonic acid + ADP + H+ in the cytoplasm. mevalonate kinase (atp), encoded by ERG12 [YMR208W].
- (R)-5-phosphomevalonic acid + ATP → (R)-5-diphosphomevalonic acid + ADP in the cytoplasm. phosphomevalonate kinase, encoded by ERG8 [YMR220W].
- (R)-5-diphosphomevalonic acid + ATP → ADP + CO2 + isopentenyl diphosphate + phosphate in the cytoplasm. mevalonate pyrophoshate decarboxylase, encoded by MVD1 [YNR043W].
- isopentenyl diphosphate + prenyl diphosphate(3-) → diphosphate + geranyl diphosphate in the cytoplasm. dimethylallyltranstransferase, encoded by ERG20 [YJL167W].
- geranyl diphosphate + isopentenyl diphosphate → farnesyl diphosphate + diphosphate in the cytoplasm. geranyltranstransferase, encoded by ERG20 [YJL167W].
- isopentenyl diphosphate ⇌ prenyl diphosphate(3-) in the cytoplasm. isopentenyl-diphosphate D-isomerase, encoded by IDI1 [YPL117C].
- acetoacetyl-CoA + acetyl-CoA + H2O → 3-hydroxy-3-methylglutaryl-CoA + CoA + H+ in the cytoplasm. hydroxymethylglutaryl CoA synthase, encoded by ERG13 [YML126C].

Genes: RER2, SRT1, ERG20, HMG2, HMG1, ERG13, IDI1, ERG12, MVD1, ERG8

Subsystem: Terpenoid backbone biosynthesis